bin52.mdl (vicru93/Community-scale-metabolic-modelling-in-AD): Alternate Carbon Metabolism
Organism: an organism or community that the file does not name
6 reactions and 5 genes.
The model file names no subsystems; reactions are grouped by the subsystem or pathway that their identifiers have in BiGG, VMH, KEGG or MetaCyc, so a group may be only a fragment of its pathway.

reaction | equation | compartment | EC | gene rule | PMID
Glycolate oxidase | Glycolate + Ubiquinone-8 => Glyoxalate + Ubiquinol-8 | cytosol | - | bin52_SPAdes_re-assembly_contigs.fa_assembly.RAST.CDS.749 | -
Glycolate oxidase | Glycolate + Menaquinone 8 => Glyoxalate + Menaquinol 8 | cytosol | - | bin52_SPAdes_re-assembly_contigs.fa_assembly.RAST.CDS.749 | -
Maltodextrin phosphorylase (maltohexaose) | Phosphate + Maltohexaose <=> Glucose-1-phosphate + Maltopentaose | cytosol | - | bin52_SPAdes_re-assembly_contigs.fa_assembly.RAST.CDS.635_mRNA and bin52_SPAdes_re-assembly_contigs.fa_assembly.RAST.CDS.635 | -
Maltodextrin phosphorylase (maltopentaose) | Phosphate + Maltopentaose <=> Glucose-1-phosphate + Maltotetraose | cytosol | - | bin52_SPAdes_re-assembly_contigs.fa_assembly.RAST.CDS.635_mRNA and bin52_SPAdes_re-assembly_contigs.fa_assembly.RAST.CDS.635 | -
Glycolate oxidase | Glycolate + 2-Demethylmenaquinone 8 => Glyoxalate + 2-Demethylmenaquinol 8 | cytosol | - | bin52_SPAdes_re-assembly_contigs.fa_assembly.RAST.CDS.749 | -
Amylomaltase (maltohexaose) | Maltose + Maltohexaose <=> D-Glucose + Maltoheptaose | cytosol | 2.4.1.25 | bin52_SPAdes_re-assembly_contigs.fa_assembly.RAST.CDS.1604 and bin52_SPAdes_re-assembly_contigs.fa_assembly.RAST.CDS.1604_mRNA | -

Genes: bin52_SPAdes_re-assembly_contigs.fa_assembly.RAST.CDS.635_mRNA, bin52_SPAdes_re-assembly_contigs.fa_assembly.RAST.CDS.635, bin52_SPAdes_re-assembly_contigs.fa_assembly.RAST.CDS.749, bin52_SPAdes_re-assembly_contigs.fa_assembly.RAST.CDS.1604, bin52_SPAdes_re-assembly_contigs.fa_assembly.RAST.CDS.1604_mRNA